One subsystem of Path2Models BMID000000141596, a genome-scale metabolic model of Conexibacter woesei (strain DSM 14684 / JCM 11494 / NBRC 100937 / ID131577): 14 reactions and 23 genes.
The model assigns no subsystems; reactions are grouped by the KEGG pathway of their KEGG reaction, so a group may be only a fragment of its pathway. Arrows are two-way because the pipeline did not curate directions.

1. O3-acetyl-L-serine:hydrogen-sulfide 2-amino-2-carboxyethyltransferase, EC 2.5.1.47, 2.5.1.49, 2.5.1.65, 4.2.99.8
   acetate + L-cysteine zwitterion <=> O-acetyl-L-serine zwitterion + hydrogen sulfide  (intracellular)
   Genes: Cwoe_1846 or Cwoe_3593 or MetaCyc_GH82_1859_MONOMER or MetaCyc_GH82_3617_MONOMER
   KEGG R00897

2. acetyl-CoA:L-serine O-acetyltransferase, EC 2.3.1.30
   CoA + O-acetyl-L-serine zwitterion <=> acetyl-CoA(4-) + L-serine  (intracellular)
   Genes: Cwoe_3592 or MetaCyc_GH82_3616_MONOMER
   KEGG R00586

3. hydrogen-sulfide:NADP+ oxidoreductase, EC 1.8.1.2, 1.8.2.2
   3 H2O + 3 NADP(+) + hydrogen sulfide <=> 3 H(+) + 3 NADPH + HSO(3)(-)  (intracellular)
   Genes: Cwoe_5531 or MetaCyc_GH82_5578_MONOMER
   KEGG R00858

4. adenosine 3',5'-bisphosphate,sulfite:oxidized-thioredoxin oxidoreductase (3'-phosphoadenosine-5'-phosphosulfate -forming), EC 1.8.4.8
   H(+) + thioredoxin disulfide + adenosine 3',5'-bisphosphate + HSO(3)(-) <=> thioredoxin + 3'-phosphoadenosine-5'-phosphosulfate  (intracellular)
   Genes: Cwoe_5533 or MetaCyc_GH82_5580_MONOMER
   KEGG R02021

5. ATP:adenylylsulfate 3'-phosphotransferase, EC 2.7.1.25
   H(+) + 3'-phosphoadenosine-5'-phosphosulfate + ADP <=> adenosine 5'-phosphosulfate + ATP  (intracellular)
   Genes: Cwoe_5747 or MetaCyc_GH82_5795_MONOMER
   KEGG R00509

6. ATP:sulfate adenylyltransferase, EC 2.7.7.4
   H(+) + ATP + sulfate <=> diphosphate(3-) + adenosine 5'-phosphosulfate  (intracellular)
   Genes: Cwoe_5535 or Cwoe_5536 or MetaCyc_GH82_5582_MONOMER or MetaCyc_GH82_5583_MONOMER
   KEGG R00529

7. 3'-Phospho-5'-adenylyl sulfate 3'-phosphohydrolase, EC 3.1.3.7
   H2O + 3'-phosphoadenosine-5'-phosphosulfate <=> adenosine 5'-phosphosulfate + phosphate  (intracellular)
   Genes: Cwoe_5747
   KEGG R00508

8. ADP:sulfate adenylyltransferase, EC 2.7.7.5
   H(+) + sulfate + ADP <=> adenosine 5'-phosphosulfate + phosphate  (intracellular)
   Genes: Cwoe_5535 or Cwoe_5536
   KEGG R00530

9. Adenylylsulfate sulfohydrolase, EC 3.6.2.1
   H2O + adenosine 5'-phosphosulfate <=> 2 H(+) + AMP + sulfate  (intracellular)
   Genes: Cwoe_5535 or Cwoe_5536
   KEGG R00531

10. Sulfite:oxygen oxidoreductase, EC 1.8.3.1
   H2O + dioxygen + HSO(3)(-) <=> H(+) + hydrogen peroxide + sulfate  (intracellular)
   Genes: MetaCyc_GH82_2641_MONOMER
   KEGG R00533

11. Hydrogen-sulfide:ferredoxin oxidoreductase, EC 1.8.7.1
   8 H(+) + 3 reduced ferredoxin + HSO(3)(-) <=> 3 oxidized ferredoxin + 3 H2O + hydrogen sulfide  (intracellular)
   Genes: Cwoe_5531
   KEGG R00859

12. hydrogen-sulfide:acceptor oxidoreductase, EC 1.8.99.1
   3 H2O + hydrogen sulfide + an oxidized electron acceptor <=> 6 H(+) + AH2 + HSO(3)(-)  (intracellular)
   Genes: Cwoe_5531
   KEGG R00861

13. thiosulfate:cyanide sulfurtranserase, EC 2.8.1.1
   H(+) + hydrogen cyanide + trioxidosulfanidosulfate(1-) <=> H(+) + isothiocyanic acid + HSO(3)(-)  (intracellular)
   Genes: MetaCyc_GH82_4099_MONOMER or MetaCyc_GH82_4510_MONOMER or MetaCyc_GH82_4742_MONOMER or MetaCyc_GH82_5652_MONOMER
   KEGG R01931

14. alkanesulfonate, reduced-FMN:oxygen oxidoreductase, EC 1.14.14.5
   2 H(+) + H2O + aldehyde + flavin mononucleotide + HSO(3)(-) <=> FMNH2 + dioxygen + an alkanesulfonate  (intracellular)
   Genes: MetaCyc_GH82_2693_MONOMER or MetaCyc_GH82_3418_MONOMER
   KEGG R07210

Genes: Cwoe_5535, Cwoe_5536, MetaCyc_GH82_5582_MONOMER, MetaCyc_GH82_5583_MONOMER, Cwoe_5747, MetaCyc_GH82_5795_MONOMER, Cwoe_1846, Cwoe_3593, MetaCyc_GH82_1859_MONOMER, MetaCyc_GH82_3617_MONOMER, Cwoe_3592, MetaCyc_GH82_3616_MONOMER, Cwoe_5533, MetaCyc_GH82_5580_MONOMER, Cwoe_5531, MetaCyc_GH82_5578_MONOMER, MetaCyc_GH82_2641_MONOMER, MetaCyc_GH82_4099_MONOMER, MetaCyc_GH82_4510_MONOMER, MetaCyc_GH82_4742_MONOMER, MetaCyc_GH82_5652_MONOMER, MetaCyc_GH82_2693_MONOMER, MetaCyc_GH82_3418_MONOMER

Subsystem: Sulfur metabolism